Valine, leucine, and isoleucine metabolism in an organism or community that the file does not name
Subsystem of iSynCJ816_STAR (GabYvonDurocher/etcGEMs), a genome-scale metabolic model of an organism or community that the file does not name. It holds 19 reactions and 10 genes.
The model file names no subsystems; reactions are grouped by the subsystem or pathway that their identifiers have in BiGG, VMH, KEGG or MetaCyc, so a group may be only a fragment of its pathway.

1. Dihydroxy-acid dehydratase (2,3-dihydroxy-3-methylpentanoate) (DHAD2), EC 4.2.1.9
   (R)-2,3-Dihydroxy-3-methylpentanoate [cytosol] + 0.00285799 prot_pool pseudometabolite for unmeasured proteins [autoPACMEN] -> (S)-3-Methyl-2-oxopentanoate [cytosol] + H2O [cytosol]
   Genes: ilvD

2. Isoleucine transaminase (ILETA_TG_reverse), EC 2.6.1.42
   (S)-3-Methyl-2-oxopentanoate [cytosol] + L-Glutamate [cytosol] + 0.00110238 prot_pool pseudometabolite for unmeasured proteins [autoPACMEN] -> 2-Oxoglutarate [cytosol] + L-Isoleucine [cytosol]
   Genes: SGL_RS16510

3. Leucine transaminase (LEUTA_TG_forward), EC 2.6.1.42, 2.6.1.6, 2.6.1.67
   2-Oxoglutarate [cytosol] + L-Leucine [cytosol] + 7.99223e-05 prot_pool pseudometabolite for unmeasured proteins [autoPACMEN] -> 4-Methyl-2-oxopentanoate [cytosol] + L-Glutamate [cytosol]
   Genes: SGL_RS16510

4. Leucine transaminase (LEUTA_TG_reverse), EC 2.6.1.42, 2.6.1.6, 2.6.1.67
   4-Methyl-2-oxopentanoate [cytosol] + L-Glutamate [cytosol] + 0.00110238 prot_pool pseudometabolite for unmeasured proteins [autoPACMEN] -> 2-Oxoglutarate [cytosol] + L-Leucine [cytosol]
   Genes: SGL_RS16510

5. Valine transaminase (VALTA_TG_forward), EC 2.6.1.42, 2.6.1.6
   2-Oxoglutarate [cytosol] + L-Valine [cytosol] + 0.000116791 prot_pool pseudometabolite for unmeasured proteins [autoPACMEN] -> 3-Methyl-2-oxobutanoate [cytosol] + L-Glutamate [cytosol]
   Genes: SGL_RS16510

6. 2-isopropylmalate synthase (IPPS), EC 2.3.3.13
   3-Methyl-2-oxobutanoate [cytosol] + Acetyl-CoA [cytosol] + H2O [cytosol] + 0.00738336 prot_pool pseudometabolite for unmeasured proteins [autoPACMEN] -> 3-Carboxy-3-hydroxy-4-methylpentanoate [cytosol] + Coenzyme A [cytosol] + H+ [cytosol]
   Genes: SGL_RS11140 or SGL_RS12850

7. 2-isopropylmalate hydratase (IPPMIb_TG_reverse), EC 4.2.1.33
   3-Carboxy-3-hydroxy-4-methylpentanoate [cytosol] + 0.00625391 prot_pool pseudometabolite for unmeasured proteins [autoPACMEN] -> 2-Isopropylmaleate [cytosol] + H2O [cytosol]
   Genes: leuD and leuC

8. 3-isopropylmalate dehydratase (IPPMIa_TG_reverse), EC 4.2.1.33
   2-Isopropylmaleate [cytosol] + H2O [cytosol] + 0.00625391 prot_pool pseudometabolite for unmeasured proteins [autoPACMEN] -> 3-Carboxy-2-hydroxy-4-methylpentanoate [cytosol]
   Genes: leuD and leuC

9. 3-isopropylmalate dehydrogenase (IPMD), EC 1.1.1.85
   3-Carboxy-2-hydroxy-4-methylpentanoate [cytosol] + Nicotinamide adenine dinucleotide [cytosol] + 0.00179014 prot_pool pseudometabolite for unmeasured proteins [autoPACMEN] -> 3-Carboxy-4-methyl-2-oxopentanoate [cytosol] + H+ [cytosol] + Nicotinamide adenine dinucleotide - reduced [cytosol]
   Genes: leuB

10. 2-Oxo-4-methyl-3-carboxypentanoate decarboxylation (OMCDC), EC 1.1.1.85
   3-Carboxy-4-methyl-2-oxopentanoate + H+ -> 4-Methyl-2-oxopentanoate + CO2  (cytosol)

11. 3-isopropylmalate dehydratase (IPPMIa_TG_forward), EC 4.2.1.33
   3-Carboxy-2-hydroxy-4-methylpentanoate [cytosol] + 0.00625391 prot_pool pseudometabolite for unmeasured proteins [autoPACMEN] -> 2-Isopropylmaleate [cytosol] + H2O [cytosol]
   Genes: leuD and leuC

12. 2-isopropylmalate hydratase (IPPMIb_TG_forward), EC 4.2.1.33
   2-Isopropylmaleate [cytosol] + H2O [cytosol] + 0.00625391 prot_pool pseudometabolite for unmeasured proteins [autoPACMEN] -> 3-Carboxy-3-hydroxy-4-methylpentanoate [cytosol]
   Genes: leuD and leuC

13. Valine transaminase (VALTA_TG_reverse), EC 2.6.1.42, 2.6.1.6
   3-Methyl-2-oxobutanoate [cytosol] + L-Glutamate [cytosol] + 0.00110238 prot_pool pseudometabolite for unmeasured proteins [autoPACMEN] -> 2-Oxoglutarate [cytosol] + L-Valine [cytosol]
   Genes: SGL_RS16510

14. Isoleucine transaminase (ILETA_TG_forward), EC 2.6.1.42
   2-Oxoglutarate [cytosol] + L-Isoleucine [cytosol] + 5.59693e-05 prot_pool pseudometabolite for unmeasured proteins [autoPACMEN] -> (S)-3-Methyl-2-oxopentanoate [cytosol] + L-Glutamate [cytosol]
   Genes: SGL_RS16510

15. 3-hydroxyisobutyrate dehydrogenase (HIBDkt), EC 1.1.1.35
   3-Hydroxy-2-methylpropanoate [cytosol] + Nicotinamide adenine dinucleotide [cytosol] + 5.3638e-05 prot_pool pseudometabolite for unmeasured proteins [autoPACMEN] -> H+ [cytosol] + (S)-Methylmalonate semialdehyde [cytosol] + Nicotinamide adenine dinucleotide - reduced [cytosol]
   Genes: SGL_RS13640

16. Acetolactate synthase (ACLS), EC 2.2.1.6
   2 Pyruvate [cytosol] + H+ [cytosol] + 0.00258124 prot_pool pseudometabolite for unmeasured proteins [autoPACMEN] -> Acetoin [cytosol] + CO2 [cytosol]
   Genes: V7ZSM0_ENTFL Closed in the default model.

17. Dihydroxy-acid dehydratase (2,3-dihydroxy-3-methylbutanoate) (DHAD1), EC 4.2.1.9
   (R)-2,3-Dihydroxy-3-methylbutanoate [cytosol] + 0.00285799 prot_pool pseudometabolite for unmeasured proteins [autoPACMEN] -> 3-Methyl-2-oxobutanoate [cytosol] + H2O [cytosol]
   Genes: ilvD

18. Ketol-acid reductoisomerase (2,3-dihydroxy-3-methylbutanoate) (KARA1_TG_forward), EC 1.1.1.86, 1.1.1.383
   (R)-2,3-Dihydroxy-3-methylbutanoate [cytosol] + Nicotinamide adenine dinucleotide phosphate [cytosol] + 0.0331685 prot_pool pseudometabolite for unmeasured proteins [autoPACMEN] -> (S)-2-Acetolactate [cytosol] + H+ [cytosol] + Nicotinamide adenine dinucleotide phosphate - reduced [cytosol]
   Genes: ilvC Closed in the default model.

19. Ketol-acid reductoisomerase (2,3-dihydroxy-3-methylbutanoate) (KARA1_TG_reverse), EC 1.1.1.86, 1.1.1.383
   (S)-2-Acetolactate [cytosol] + H+ [cytosol] + Nicotinamide adenine dinucleotide phosphate - reduced [cytosol] + 0.0470475 prot_pool pseudometabolite for unmeasured proteins [autoPACMEN] -> (R)-2,3-Dihydroxy-3-methylbutanoate [cytosol] + Nicotinamide adenine dinucleotide phosphate [cytosol]
   Genes: ilvC

Genes: ilvD, leuB, SGL_RS11140, SGL_RS12850, SGL_RS13640, V7ZSM0_ENTFL, ilvC, SGL_RS16510, leuD, leuC